One subsystem of ARA (lmarmiesse/TIMViz), a genome-scale metabolic model of Arabidopsis thaliana: 3 reactions and 39 genes.

1. RXN66-1, EC 1.11.1.6
   hydrogen peroxide + ethanol => 2 H2O + acetaldehyde  (cytosol)
   Genes: CAT2 or GQT-2443 or GQT-1473 or GQT-1472 or GQT-1471 or CAT1 or CAT3

2. acetaldehyde dehydrogenase (NAD+), EC 1.2.1.3
   H2O + NAD+ + acetaldehyde => 2 H+ + acetate + NADH  (cytosol)
   Genes: GQT-790 or GQT-1341 or GQT-1342 or GQT-2410 or GQT-2498 or ALDH7B4 or ALDH3H1 or ALDH3I1 or ALDH22A1 or ALDH3F1 or ALDH2C4 or GQT-3665 or GQT-3653 or GQT-3627 or GQT-3503 or GQT-3502 or GQT-3458 or GQT-3407 or GQT-3371 or GQT-3359 or GQT-3319 or GQT-3016 or GQT-2880 or GQT-2347 or ALDH2B4 or ALDH2B7 or GQT-790 or GQT-1341 or GQT-1342 or GQT-2410 or GQT-2498 or ALDH7B4 or ALDH3H1 or ALDH3I1 or ALDH22A1 or ALDH3F1 or ALDH2C4 or GQT-3665 or GQT-3653 or GQT-3627 or GQT-3503 or GQT-3502 or GQT-3458 or GQT-3407 or GQT-3371 or GQT-3359 or GQT-3319 or GQT-3016 or GQT-2880 or GQT-2347 or ALDH2B4 or ALDH2B7

3. ACETATE--COA-LIGASE-RXN, EC 6.2.1.1
   acetate + coenzyme A + ATP => diphosphate + acetyl-CoA + AMP  (cytosol)
   Genes: AAE17 or AAE18 or GQT-2316 or GQT-1001 or AAE7 or ACS or AAE17 or AAE18 or GQT-2316 or GQT-1001 or AAE7 or ACS or AAE17 or AAE18 or GQT-2316 or GQT-1001 or AAE7 or ACS

Subsystem: ethanol degradation IV